Phenylalanine, tyrosine and tryptophan biosynthesis in an organism that the file does not name
Subsystem of Published model iVS941_fixed, a genome-scale metabolic model of an organism that the file does not name. It holds 1 reaction.
The model file names no subsystems; reactions are grouped by the subsystem or pathway that their identifiers have in BiGG, VMH, KEGG or MetaCyc, so a group may be only a fragment of its pathway.

1. 3-Dehydroshikimate hydro-lyase
   3-Dehydroshikimate <-> Protocatechuate + H2O  (cytoplasm)